One subsystem of Mergem of iABA974 (mergem v1.1.0) (AzizBenA/iABA974_SoF1_GEM), a genome-scale metabolic model of an organism or community that the file does not name: 13 reactions and 15 genes.
The model file names no subsystems; reactions are grouped by the subsystem or pathway that their identifiers have in BiGG, VMH, KEGG or MetaCyc, so a group may be only a fragment of its pathway.

1. 3-HYDROXYBUTYRATE-DEHYDROGENASE-RXN, EC 1.1.1.30
   (R)-3-Hydroxybutanoate + NAD+ ⇌ Acetoacetate + H+ + NADH  (cytosol)
   Genes: AAFOLC_03365 or AAFOLC_13655
   Rhea 20521, 20522; KEGG R01361; MetaNetX MNXR96232

2. 3-Hydroxybutanoyl-CoA:NADP+ oxidoreductase, EC 1.1.1.157, 1.1.1.35
   Acetoacetyl-CoA + H+ + NADPH ⇌ (S)-3-Hydroxybutanoyl-CoA + NADP+  (cytosol)
   Genes: AAFOLC_10685
   Rhea 16197, 16198; KEGG R01976; MetaNetX MNXR100565, MNXR191961

3. HCO3 equilibration reaction, EC 4.2.1.1
   CO2 + H2O ⇌ H+ + Bicarbonate  (cytosol)
   Genes: AAFOLC_17180 or AAFOLC_18355 (can also be spontaneous)
   Rhea 10748, 10749; KEGG R00132, R10092; MetaNetX MNXR100482, MNXR138493

4. HMGL_2, EC 4.1.3.4
   Hydroxymethylglutaryl CoA → Acetoacetate + Acetyl-CoA  (cytosol)
   Genes: AAFOLC_07745 or AAFOLC_11600 or AAFOLC_21930
   Rhea 24407, 24405; MetaNetX MNXR100662, MNXR145225

5. AAAN
   Acetaldehyde + Acetyl-CoA + H+ + NADH ⇌ S-acetoin + CoA + NAD+  (cytosol)
   Genes: AAFOLC_17615
   MetaNetX MNXR154160

6. T2ECR, EC 1.3.1.38, 1.3.1.86, 1.3.1.10, 1.3.1.104, 1.3.1.44
   Crotonoyl-CoA + H+ + NADPH → Butanoyl-CoA + NADP+  (cytosol)
   Genes: AAFOLC_10690 or AAFOLC_16765
   Rhea 27906, 27909; MetaNetX MNXR173817

7. BNOCA, EC 1.2.1.57, 1.2.1.10
   Butanoyl-CoA + H+ + NADPH → Butanal + CoA + NADP+  (cytosol)
   Rhea 22972, 22974; MetaNetX MNXR147171

8. Phosphate butyryltransferase, EC 2.3.1.19
   Butanoyl-CoA + Phosphate ⇌ Butanoyl phosphate + CoA  (cytosol)
   Genes: AAFOLC_10185 or AAFOLC_15500
   Rhea 20892, 20893; KEGG R01174; MetaNetX MNXR102390, MNXR145910

9. VACOAI_2
   4 H+ + Vinylacetyl-CoA ⇌ Crotonyl-CoA  (cytosol)
   MetaNetX MNXR163239

10. Acetoin dehydrogenase, EC 1.1.1.303
   R Acetoin + NAD+ → Diacetyl + H+ + NADH  (cytosol)
   Genes: AAFOLC_07220
   Rhea 22900, 22901; KEGG R02855; MetaNetX MNXR95419

11. ACTD_1, EC 1.1.1.303
   Diacetyl + NADH + H+ → R Acetoin + NAD+  (cytosol)
   Genes: AAFOLC_07995
   Rhea 22901, 22902; MetaNetX MNXR95419

12. Acetoin dehydrogenase
   R Acetoin + NADP+ → Diacetyl + H+ + NADPH  (cytosol)
   Genes: AAFOLC_07220
   KEGG R02856; MetaNetX MNXR95421

13. SAOR, EC 1.1.1.304
   Diacetyl + NADH + H+ → S-acetoin + NAD+  (cytosol)
   Genes: AAFOLC_07995
   Rhea 27287, 27288; MetaNetX MNXR195416

Subsystem: Butanoate metabolism